iYL1228 strain model KP5649: Transport
Organism: Klebsiella pneumoniae strain KP5649
19 reactions and 3 genes.

- Acetaldehyde [periplasm] ⇌ Acetaldehyde [cytosol]. Acetaldehyde reversible transport (periplasm), encoded by KPN_SPONT.
- 4-Amino-4-deoxy-L-arabinose modified core oligosaccharide lipid A [periplasm] → 4-Amino-4-deoxy-L-arabinose modified core oligosaccharide lipid A [extracellular space]. Arabinose modified core oligosaccharide lipid A transport via vector (periplasm to extracellular), no gene assigned.
- Acetate [periplasm] + H+ [periplasm] ⇌ Acetate [cytosol] + H+ [cytosol]. Acetate reversible transport via proton symport (periplasm), no gene assigned.
- Acetate [cytosol] + Citrate [extracellular space] → Acetate [extracellular space] + Citrate [cytosol]. Citrate transport via acetate antiport, encoded by KPN_00055.
- R R 2 3 Butanediol C4H10O2 [cytosol] ⇌ R R 2 3 Butanediol C4H10O2 [extracellular space]. R R  butanediol transport, no gene assigned.
- ATP C10H12N5O13P3 [cytosol] + Cellobiose [extracellular space] + H2O [cytosol] → ADP C10H12N5O10P2 [cytosol] + Cellobiose [cytosol] + H+ [cytosol] + Phosphate [cytosol]. Cellobiose transport via ATP transporter, no gene assigned.
- CO2 [periplasm] ⇌ CO2 [cytosol]. CO2 transporter via diffusion (periplasm), encoded by KPN_SPONT.
- Hydrogen cyanide + Thiosulfate → H+ + Sulfite + Thiocyanate in the periplasm. Cyanide sulfurtransferase (periplasmic) (EC 2.8.1.1), encoded by ynjE.
- ATP C10H12N5O13P3 [cytosol] + L-Cysteine [periplasm] + H2O [cytosol] → ADP C10H12N5O10P2 [cytosol] + L-Cysteine [cytosol] + H+ [cytosol] + Phosphate [cytosol]. L-cysteine uptake via ABC system (periplasm) (EC 3.6.3.21), no gene assigned.
- Diacetyl C4H6O2 [cytosol] + H+ [extracellular space] → Diacetyl C4H6O2 [extracellular space] + H+ [cytosol]. Diacetyl transport out via proton antiport, no gene assigned.
- Ethanol [periplasm] + H+ [periplasm] ⇌ Ethanol [cytosol] + H+ [cytosol]. Ethanol reversible transport via proton symport (periplasm), no gene assigned.
- ATP C10H12N5O13P3 [cytosol] + Iron (Fe3+) [periplasm] + H2O [cytosol] → ADP C10H12N5O10P2 [cytosol] + Iron (Fe3+) [cytosol] + H+ [cytosol] + Phosphate [cytosol]. Iron (III) transport via ABC system (periplasm to cytoplasm) (EC 3.6.3.30), no gene assigned.
- Hydrogen [periplasm] ⇌ Hydrogen [cytosol]. Hydrogen transport diffusion (periplasm), encoded by KPN_SPONT.
- H+ [extracellular space] + Myo-Inositol [extracellular space] ⇌ H+ [cytosol] + Myo-Inositol [cytosol]. Inositol transport in via proton symport, no gene assigned.
- H2O [cytosol] + NMN C11H14N2O8P [periplasm] → H+ [cytosol] + Nicotinamide [cytosol] + Alpha-D-Ribose 5-phosphate [cytosol]. NMN transport via NMN glycohydrolase (periplasm) (EC 3.2.2.14), no gene assigned.
- O2 [periplasm] ⇌ O2 [cytosol]. O2 transport via diffusion (periplasm), encoded by KPN_SPONT.
- H+ [periplasm] + Phenylacetaldehyde [periplasm] ⇌ H+ [cytosol] + Phenylacetaldehyde [cytosol]. Phenylacetaldehyde reversible transport via proton symport (periplasm), no gene assigned.
- H+ [periplasm] + Pyruvate [periplasm] ⇌ H+ [cytosol] + Pyruvate [cytosol]. Pyruvate reversible transport via proton symport (periplasm), no gene assigned.
- H+ [periplasm] + Succinate [cytosol] → H+ [cytosol] + Succinate [periplasm]. Succinate transport out via proton antiport (periplasm), no gene assigned.